AGORA2 Helicobacter pylori GAM260ASi: Terpenoid backbone biosynthesis
Organism: Helicobacter pylori GAM260ASi
14 reactions and 10 genes.
Reactions are grouped by the subsystem they have in other AGORA2 strains.

1. 1-deoxy-D-xylulose 5-phosphate synthase (DXPS), EC 4.1.3.37
   Glyceraldehyde 3-phosphate + H+ + Pyruvate -> CO2 + 1-deoxy-D-xylulose 5-phosphate  (cytoplasm)
   Genes: 1159044.3.1351.peg

2. 1-deoxy-D-xylulose reductoisomerase, reversible (DXPRIr), EC 1.1.1.267
   1-deoxy-D-xylulose 5-phosphate + H+ + NADPH <-> 2-C-methyl-D-erythritol 4-phosphate + NADP+  (cytoplasm)
   Genes: HMPREF1416_RS09875 or WP_001952883.1

3. 2-C-methyl-D-erythritol 4-phosphate cytidylyltransferase (MEPCT), EC 2.7.7.60
   2-C-methyl-D-erythritol 4-phosphate + CTP + H+ -> 4-(cytidine 5-diphospho)-2-C-methyl-D-erythritol + Diphosphate  (cytoplasm)
   Genes: HMPREF1416_RS05510

4. 4-(cytidine 5-diphospho)-2-C-methyl-D-erythritol kinase (CDPMEK), EC 2.7.1.148
   4-(cytidine 5-diphospho)-2-C-methyl-D-erythritol + ATP -> 2-phospho-4-(cytidine 5-diphospho)-2-C-methyl-D-erythritol + ADP + H+  (cytoplasm)
   Genes: HMPREF1416_RS07225

5. 2-C-methyl-D-erythritol 2,4-cyclodiphosphate synthase (MECDPS), EC 4.6.1.12
   2-phospho-4-(cytidine 5-diphospho)-2-C-methyl-D-erythritol -> 2-C-methyl-D-erythritol 2,4-cyclodiphosphate + CMP  (cytoplasm)
   Genes: HMPREF1416_RS05510

6. 2C-methyl-D-erythritol 2,4 cyclodiphosphate dehydratase (MECDPDH2), EC 1.17.7.1
   2-C-methyl-D-erythritol 2,4-cyclodiphosphate + NADH -> 1-hydroxy-2-methyl-2-(E)-butenyl 4-diphosphate + H2O + NAD+  (cytoplasm)
   Genes: HMPREF1416_RS04830

7. 1-hydroxy-2-methyl-2-(E)-butenyl 4-diphosphate reductase (dmpp) (DMPPS), EC 1.17.1.2
   1-hydroxy-2-methyl-2-(E)-butenyl 4-diphosphate + H+ + NADH -> Dimethylallyl diphosphate + H2O + NAD+  (cytoplasm)
   Genes: WP_000403563.1 or HMPREF1416_RS09255

8. 4-hydroxy-3-methylbut-2-enyl diphosphate reductase (NADP), reversible (DMPPS2r), EC 1.17.1.2
   1-hydroxy-2-methyl-2-(E)-butenyl 4-diphosphate + H+ + NADPH <-> Dimethylallyl diphosphate + H2O + NADP+  (cytoplasm)
   Genes: HMPREF1416_RS09255 or WP_000403563.1

9. dimethylallyl-diphosphate:leachianone-G 2-dimethylallyltransferase (LCNGDMAT)
   Dimethylallyl diphosphate + Leachianone G <-> Diphosphate + Sophoraflavanone G  (cytoplasm)
   Genes: HMPREF1416_RS09050 or WP_025448717.1

10. 1-hydroxy-2-methyl-2-(E)-butenyl 4-diphosphate reductase (ipdp) (IPDPS), EC 1.17.1.2
   1-hydroxy-2-methyl-2-(E)-butenyl 4-diphosphate + H+ + NADH -> H2O + Isopentenyl diphosphate + NAD+  (cytoplasm)
   Genes: WP_000403563.1 or HMPREF1416_RS09255

11. all-trans-Heptaprenyltransferase (HETT), EC 2.5.1.90
   all-trans-Heptaprenyl diphosphate + Isopentenyl diphosphate -> all-trans-Octaprenyl diphosphate + Diphosphate  (cytoplasm)

12. trans-hexaprenyltranstransferase (HEXTT), EC 2.5.1.30
   all-trans-Hexaprenyl diphosphate + Isopentenyl diphosphate -> all-trans-Heptaprenyl diphosphate + Diphosphate  (cytoplasm)

13. Hexaprenyl-pyrophosphate-synthase (IPFPHS), EC 2.5.1.83
   Farnesyl diphosphate + 3 Isopentenyl diphosphate -> all-trans-Hexaprenyl diphosphate + 3 Diphosphate  (cytoplasm)

14. isopentenyl-diphosphateNAD(P)+ oxidoreductase (IPDPS2), EC 1.17.1.2
   1-hydroxy-2-methyl-2-(E)-butenyl 4-diphosphate + H+ + NADPH -> H2O + Isopentenyl diphosphate + NADP+  (cytoplasm)
   Genes: WP_000403563.1 or HMPREF1416_RS09255